One subsystem of EMBL GEMs Megasphaera paucivorans DSM 16981, a genome-scale metabolic model of Megasphaera paucivorans DSM 16981: 9 reactions and 11 genes.
The model file names no subsystems; reactions are grouped by the subsystem or pathway that their identifiers have in BiGG, VMH, KEGG or MetaCyc, so a group may be only a fragment of its pathway.

1. Alanyl aminopeptidase (cys-gly), EC 3.4.13.18
   Cys-Gly + H2O → L-Cysteine + Glycine  (cytosol)
   Genes: WP_091647328.1 or WP_091649951.1

2. Cysteine Desulfhydrase, EC 4.4.1.8
   L-Cysteine + H2O → Hydrogen sulfide + Ammonium + Pyruvate  (cytosol)
   Genes: WP_091652061.1 or WP_091652726.1

3. Cysteine synthase, EC 2.5.1.65
   O-Acetyl-L-serine + Hydrogen sulfide → Acetate + L-Cysteine + H+  (cytosol)
   Genes: WP_091650993.1

4. Cysteine desulfurase
   L-Cysteine → L-Alanine + Sulfur  (cytosol)
   Genes: WP_091649951.1

5. Sulfate adenyltransferase, EC 2.7.7.4
   ATP + GTP + H2O + Sulfate → Adenosine 5'-phosphosulfate + GDP + Phosphate + Diphosphate  (cytosol)
   Genes: WP_091647841.1

6. Adenylyl-sulfate kinase, EC 2.7.1.25
   Adenosine 5'-phosphosulfate + ATP → ADP + H+ + 3'-Phosphoadenylyl sulfate  (cytosol)
   Genes: WP_091650133.1

7. Phosphoadenylyl-sulfate reductase (thioredoxin), EC 1.8.4.8
   3'-Phosphoadenylyl sulfate + Reduced thioredoxin → 2 H+ + Adenosine 3',5'-bisphosphate + Sulfite + Oxidized thioredoxin  (cytosol)
   Genes: WP_091647214.1 or WP_091651251.1

8. 3',5'-bisphosphate nucleotidase, EC 3.1.3.7
   H2O + Adenosine 3',5'-bisphosphate → AMP + Phosphate  (cytosol)

9. Serine O-acetyltransferase, EC 2.3.1.30
   Acetyl-CoA + L-Serine ⇌ O-Acetyl-L-serine + CoA  (cytosol)
   Genes: WP_091650136.1 or WP_091650994.1

Genes: WP_091650133.1, WP_091647328.1, WP_091649951.1, WP_091652061.1, WP_091652726.1, WP_091650993.1, WP_091647214.1, WP_091651251.1, WP_091647841.1, WP_091650136.1, WP_091650994.1

Subsystem: Cysteine Metabolism